filtered-Reactions.tbl (DriesClose/Validation-PaRMMoSaHN): 1,3-dimethylbenzene degradation to 3-methylbenzoate
Organism: an organism or community that the file does not name
6 reactions and 1 gene.

1. 4-hydroxybenzaldehyde:NAD+ oxidoreductase (rxn00957_c0), EC 1.2.1.28
   H2O + NAD + p-Hydroxybenzaldehyde ⇌ 2 H+ + NADH + 4-Hydroxybenzoate  (cytosol)

2. Benzaldehyde:NAD+ oxidoreductase (rxn01032_c0), EC 1.2.1.28
   H2O + NAD + Benzaldehyde ⇌ 2 H+ + NADH + Benzoate  (cytosol)
   Genes: EGBHEG_12345

3. p-Methylbenzaldehyde:NADP+ oxidoreductase (rxn03601_c0), EC 1.2.1.7
   H2O + NADP + p-Tolualdehyde ⇌ 2 H+ + NADPH + Toluate  (cytosol)
   Genes: EGBHEG_12345

4. rxn03934 (rxn03934_c0), EC 1.2.1.7
   H2O + NADP + o-Tolualdehyde ⇌ 2 H+ + NADPH + o-Toluate  (cytosol)
   Genes: EGBHEG_12345

5. rxn03935 (rxn03935_c0), EC 1.2.1.7
   H2O + NADP + m-Tolualdehyde ⇌ 2 H+ + NADPH + m-toluate  (cytosol)
   Genes: EGBHEG_12345

6. 3-hydroxybenzaldehyde:NAD+ oxidoreductase (rxn07482_c0), EC 1.2.1.28
   H2O + NAD + 3-Hydroxybenzaldehyde ⇌ 2 H+ + NADH + 3-Hydroxybenzoate  (cytosol)